Organism: Mus musculus
Category: Metabolite Pathway / Metabolic

## Description
A triglyceride (TG, triacylglycerol, TAG, or triacylglyceride) is an ester derived from glycerol and three fatty acids. Triglycerides are the main constituents of body fat in humans and other animals, as well as vegetable fat. They are also present in the blood to enable the bidirectional transference of adipose fat and blood glucose from the liver, and are a major component of human skin oils. (Wikipedia) De novo biosynthesis of triglycerides is also known as the phosphatidic acid pathway, and it is mainly associated with the liver and adipose tissue. All membrane-localized enzymes are coloured dark green in the image. First, dihydroxyacetone phosphate (or glycerone phosphate) from glycolysis is used by the cytosolic enzyme glycerol-3-phosphate dehydrogenase [NAD(+)] to synthesize sn-glycerol 3-phosphate. Second, the mitochondrial outer membrane enzyme glycerol-3-phosphate acyltransferase esterifies an acyl-group to the sn-1 position of sn-glycerol 3-phosphate to form 1-acyl-sn-glycerol 3-phosphate (lysophosphatidic acid or LPA). The next three steps are localized to the endoplasmic reticulum membrane. The enzyme 1-acyl-sn-glycerol-3-phosphate acyltransferase converts LPA into phosphatidic acid (1,2-diacyl-sn-glycerol 3-phosphate) by esterifying an acyl-group to the sn-2 position of the glycerol backbone. Next, magnesium-dependent phosphatidate phosphatase catalyzes the conversion of phosphatidic acid into diacylglycerol. Last, the enzyme diacylglycerol O-acyltransferase synthesizes triacylglycerol from diacylglycerol and a fatty acyl-CoA.

## Reactions among these elements
1. Dihydroxyacetone phosphate + NADH => Glycerol 3-phosphate + NAD; enzyme: Glycerol-3-phosphate dehydrogenase [NAD(+)], cytoplasmic (Gpd1)
2. Palmitoleyl-CoA + Glycerol 3-phosphate => Coenzyme A + LysoPA(16:1(9Z)/0:0); enzyme: Glycerol-3-phosphate acyltransferase (Gpam), glycerol-3-phosphate acyltransferase
3. LysoPA(16:1(9Z)/0:0) + Docosadienoyl-CoA => Coenzyme A + PA(16:1(9Z)/22:2(13Z,16Z)); enzyme: 1-Acyl-sn-glycerol-3-phosphate acyltransferase (Agpat2)
4. PA(16:1(9Z)/22:2(13Z,16Z)) + Water => DG(16:1(9Z)/22:2(13Z,16Z)/0:0) + Phosphate; enzyme: Phosphatidate phosphatase (Lpin1)
5. DG(16:1(9Z)/22:2(13Z,16Z)/0:0) + Oleoyl-CoA => TG(16:1(9Z)/22:2(13Z,16Z)/18:1(9Z)) + Coenzyme A; enzyme: Diacylglycerol O-acyltransferase

## Proteins
Glycerol-3-phosphate dehydrogenase [NAD(+)], cytoplasmic (Gpd1, P13707); Glycerol-3-phosphate dehydrogenase [NAD(+)], cytoplasmic (Gpd1, Q5DTS5); Glycerol-3-phosphate acyltransferase; 1-acyl-sn-glycerol-3-phosphate acyltransferase

## Genes in the diagram
Gpam, Agpat1, Lpin1, Dgat1

## Metabolites
Coenzyme A; DG(16:1(9Z)/22:2(13Z,16Z)/0:0); Dihydroxyacetone phosphate; Docosadienoyl-CoA; Glycerol 3-phosphate; Hydrogen Ion; LysoPA(16:1(9Z)/0:0); NAD; NADH; Oleoyl-CoA; PA(16:1(9Z)/22:2(13Z,16Z)); Palmitoleyl-CoA; Phosphate; TG(16:1(9Z)/22:2(13Z,16Z)/18:1(9Z)); Water

## References
PMID 3027100, PMID 3755721, PMID 3015943, PMID 1721057, PMID 16682971, PMID 16141072, PMID 9299423, PMID 14656967, PMID 15367102, PMID 11792863, PMID 11138012, PMID 9789033

Pathway: De Novo Triacylglycerol Biosynthesis TG(16:1(9Z)/22:2(13Z,16Z)/18:1(9Z)) (SMP0135422)